One subsystem of SRR9206344.asm1 (Gibbons-Lab/2021_microbiome_course_data), a genome-scale metabolic model of an organism or community that the file does not name: 66 reactions and 2 genes.
The model file names no subsystems; reactions are grouped by the subsystem or pathway that their identifiers have in BiGG, VMH, KEGG or MetaCyc, so a group may be only a fragment of its pathway.

- D-Glycerate 2-phosphate [extracellular space] <-> D-Glycerate 2-phosphate [periplasm]. D Glycerate 2 phosphate transport via diffusion extracellular to periplasm, no gene assigned. MetaNetX MNXR94826.
- 3 AMP [extracellular space] <-> 3 AMP [periplasm]. 3AMP transport via diffusion (extracellular to periplasm), no gene assigned. MetaNetX MNXR94857.
- 3 CMP [extracellular space] <-> 3 CMP [periplasm]. 3CMP transport via diffusion (extracellular to periplasm), no gene assigned. MetaNetX MNXR94861.
- Guanosine 3 phosphate [extracellular space] <-> Guanosine 3 phosphate [periplasm]. 3GMP transport via diffusion (extracellular to periplasm), no gene assigned. MetaNetX MNXR94868.
- 3-Phospho-D-glycerate [extracellular space] <-> 3-Phospho-D-glycerate [periplasm]. 3 Phospho D glycerate transport via diffusion extracellular to periplasm, no gene assigned. MetaNetX MNXR94974.
- 3 UMP [extracellular space] <-> 3 UMP [periplasm]. 3UMP transport via diffusion (extracellular to periplasm), no gene assigned. MetaNetX MNXR94983.
- N-Acetyl-D-glucosamine [extracellular space] <-> N-Acetyl-D-glucosamine [periplasm]. N-Acetyl-D-glucosamine transport via diffusion (extracellular to periplasm), no gene assigned. MetaNetX MNXR95252.
- L-Alanine [extracellular space] <-> L-Alanine [periplasm]. L-alanine transport via diffusion (extracellular to periplasm), no gene assigned. MetaNetX MNXR95706.
- N-Acetyl-D-glucosamine(anhydrous)N-Acetylmuramic acid [extracellular space] <-> N-Acetyl-D-glucosamine(anhydrous)N-Acetylmuramic acid [periplasm]. GlcNAc-anhMurNAc transport via diffusion (extracellular to periplasm), no gene assigned. MetaNetX MNXR95839.
- L-Asparagine [extracellular space] <-> L-Asparagine [periplasm]. L-asparagine transport via diffusion (extracellular to periplasm), no gene assigned. MetaNetX MNXR96069.
- Cadmium [extracellular space] <-> Cadmium [periplasm]. Cadmium (Cd+2) transport via diffusion (extracellular to periplasm), no gene assigned. Rhea 28707, 28708; MetaNetX MNXR96499.
- Choline [extracellular space] <-> Choline [periplasm]. Choline transport via diffusion (extracellular to periplasm), no gene assigned. Rhea 32751, 32752; MetaNetX MNXR96693.
- Cellobiose [extracellular space] <-> Cellobiose [periplasm]. Cellobiose transport transport via diffusion extracellular to periplasm, no gene assigned. MetaNetX MNXR96760.
- Chloramphenicol [extracellular space] <-> Chloramphenicol [periplasm]. Chloramphenicol transport via diffusion (extracellular to periplasm), no gene assigned. Rhea 35287, 35288; MetaNetX MNXR96808.
- CO2 [extracellular space] <-> CO2 [periplasm]. CO2 transport via diffusion (extracellular to periplasm), spontaneous (no gene). MetaNetX MNXR96810.
- Decanoate (n-C10:0) [extracellular space] <-> Decanoate (n-C10:0) [periplasm]. Decanoate transport via diffusion (extracellular to periplasm), no gene assigned. MetaNetX MNXR97181.
- Deoxyguanosine [extracellular space] <-> Deoxyguanosine [periplasm]. Deoxyguanosine transport via diffusion (extracellular to periplasm), no gene assigned. MetaNetX MNXR97324.
- Deoxyinosine [extracellular space] <-> Deoxyinosine [periplasm]. Deoxyinosine transport via diffusion (extracellular to periplasm), no gene assigned. MetaNetX MNXR97466.
- Doxorubicin [extracellular space] <-> Doxorubicin [periplasm]. Doxorubicin transport via diffusion (extracellular to periplasm), no gene assigned. Rhea 35079, 35080; MetaNetX MNXR97760.
- D-Fructose 6-phosphate [extracellular space] <-> D-Fructose 6-phosphate [periplasm]. Fructose 6-phosphate transport via diffusion (extracellular to periplasm), no gene assigned. MetaNetX MNXR99076.
- Fe2+ [extracellular space] <-> Fe2+ [periplasm]. Iron (II) transport via diffusion (extracellular to periplasm), encoded by k141_31_44. Rhea 28486, 28487; MetaNetX MNXR99505.
- D-Fructose [extracellular space] <-> D-Fructose [periplasm]. D-fructose transport via diffusion (extracellular to periplasm), no gene assigned. MetaNetX MNXR99663.
- Fusidic acid [extracellular space] <-> Fusidic acid [periplasm]. Fusidic acid transport via diffusion (extracellular to periplasm), no gene assigned. Rhea 35103, 35104; MetaNetX MNXR99717.
- D-Glucose 6-phosphate [extracellular space] <-> D-Glucose 6-phosphate [periplasm]. Glucose 6-phosphate transport via diffusion (extracellular to periplasm), no gene assigned. MetaNetX MNXR99915.
- Beta D-Galactose [extracellular space] <-> Beta D-Galactose [periplasm]. Beta D-galactose transport via diffusion (extracellular to periplasm), no gene assigned. MetaNetX MNXR99953.
- D-Galactose [extracellular space] <-> D-Galactose [periplasm]. D-galactose transport via diffusion (extracellular to periplasm), no gene assigned. Rhea 34915, 34916; MetaNetX MNXR100025.
- D-Glucosamine 6-phosphate [extracellular space] <-> D-Glucosamine 6-phosphate [periplasm]. D-glucosamine 6-phosphate transport via diffusion (extracellular to periplasm), no gene assigned. MetaNetX MNXR100031.
- D-Glucuronate [extracellular space] <-> D-Glucuronate [periplasm]. D-glucuronat transport via diffusion (extracellular to periplasm), no gene assigned. MetaNetX MNXR100235.
- L-Glutamine [extracellular space] <-> L-Glutamine [periplasm]. L-glutamine transport via diffusion (extracellular to periplasm), no gene assigned. MetaNetX MNXR100259.
- Glycine betaine [extracellular space] <-> Glycine betaine [periplasm]. Glycine betaine transport via diffusion (extracellular to periplasm), no gene assigned. Rhea 28943, 28944; MetaNetX MNXR100317.
- Glycine [extracellular space] <-> Glycine [periplasm]. Glycine transport via diffusion (extracellular to periplasm), no gene assigned. MetaNetX MNXR100371.
- Hydrogen peroxide [extracellular space] <-> Hydrogen peroxide [periplasm]. Hydrogen peroxide transport via diffusion (external), spontaneous (no gene). MetaNetX MNXR98640.
- H2O [extracellular space] <-> H2O [periplasm]. H2O transport via diffusion (extracellular to periplasm), spontaneous (no gene). Rhea 29667, 29668; MetaNetX MNXR98641.
- Hexanoate (n-C6:0) [extracellular space] <-> Hexanoate (n-C6:0) [periplasm]. Hexanoate transport via diffusion (extracellular to periplasm), no gene assigned. MetaNetX MNXR100750.
- L-Isoleucine [extracellular space] <-> L-Isoleucine [periplasm]. L-isoleucine transport via diffusion (extracellular to periplasm), no gene assigned. MetaNetX MNXR100824.
- Indole [extracellular space] <-> Indole [periplasm]. Indole transport via diffusion (extracellular to periplasm), no gene assigned. MetaNetX MNXR100836.
- L-alanine-L-glutamate [extracellular space] <-> L-alanine-L-glutamate [periplasm]. L-alanyl-L-glutamate transport via diffusion (extracellular to periplasm), no gene assigned. Rhea 35135, 35136; MetaNetX MNXR101005.
- L-Leucine [extracellular space] <-> L-Leucine [periplasm]. L-leucine transport via diffusion (extracellular to periplasm), no gene assigned. MetaNetX MNXR101057.
- L-Lysine [extracellular space] <-> L-Lysine [periplasm]. L-lysine transport via diffusion (extracellular to periplasm), no gene assigned. MetaNetX MNXR101269.
- L-Lyxose [extracellular space] <-> L-Lyxose [periplasm]. L-Lyxose transport via diffusion (extracellular to periplasm), no gene assigned. MetaNetX MNXR101272.
- D-Mannose 6-phosphate [extracellular space] <-> D-Mannose 6-phosphate [periplasm]. Mannose 6-phosphate transport via diffusion (extracellular to periplasm), no gene assigned. MetaNetX MNXR101385.
- Methanol [extracellular space] <-> Methanol [periplasm]. Methanol transport via diffusion (extracellular to periplasm), spontaneous (no gene). Rhea 34871, 34872; MetaNetX MNXR101464.
- L-Methionine [extracellular space] <-> L-Methionine [periplasm]. L-methionine transport via diffusion (extracellular to periplasm), no gene assigned. MetaNetX MNXR101493.
- Magnesium [extracellular space] <-> Magnesium [periplasm]. Magnesium (Mg+2) transport via diffusion (extracellular to periplasm), no gene assigned. Rhea 29827, 29828; MetaNetX MNXR101507.
- D-Mannitol [extracellular space] <-> D-Mannitol [periplasm]. Mannitol transport via diffusion (extracellular to periplasm), no gene assigned. MetaNetX MNXR101678.
- Nitrous oxide [extracellular space] <-> Nitrous oxide [periplasm]. Nitrious oxide transport via diffusion (extracellular to periplasm), no gene assigned. MetaNetX MNXR101797.
- Ammonium [extracellular space] <-> Ammonium [periplasm]. Ammonia transport via diffusion (extracellular to periplasm), spontaneous (no gene). Rhea 28747, 28748; MetaNetX MNXR101950.
- O2 [extracellular space] <-> O2 [periplasm]. Oxygen transport via diffusion (extracellular to periplasm), spontaneous (no gene). MetaNetX MNXR102090.
- Octanoate (n-C8:0) [extracellular space] <-> Octanoate (n-C8:0) [periplasm]. Octanoate transport via diffusion (extracellular to periplasm), no gene assigned. Rhea 29759, 29760; MetaNetX MNXR99126.
- Phenylacetaldehyde [extracellular space] <-> Phenylacetaldehyde [periplasm]. Phenethylacetaldehyde transport via diffusion (extracellular to periplasm), no gene assigned. MetaNetX MNXR102312.
- Phenethylamine [extracellular space] <-> Phenethylamine [periplasm]. Phenethylamine transport via diffusion (extracellular to periplasm), no gene assigned. Rhea 29743, 29744; MetaNetX MNXR102462.
- Phosphoenolpyruvate [extracellular space] <-> Phosphoenolpyruvate [periplasm]. Phosphoenolpyruvate transport via diffusion extracellular to periplasm, no gene assigned. MetaNetX MNXR102494.
- Phosphonate [extracellular space] <-> Phosphonate [periplasm]. Phosphonate transport via diffusion (extracellular to periplasm), no gene assigned. MetaNetX MNXR103151.
- L-Prolinylglycine [extracellular space] <-> L-Prolinylglycine [periplasm]. L-Prolinylglycine transport via diffusion (extracellular to periplasm), no gene assigned. MetaNetX MNXR103191.
- O-Phospho-L-serine [extracellular space] <-> O-Phospho-L-serine [periplasm]. Phospho-L-serine transport via diffusion (extracellular to periplasm), no gene assigned. MetaNetX MNXR103246.
- Putrescine [extracellular space] <-> Putrescine [periplasm]. Putrescine transport via diffusion (extracellular to periplasm), no gene assigned. MetaNetX MNXR103339.
- L-Rhamnose [extracellular space] <-> L-Rhamnose [periplasm]. L-rhamnose transport via diffusion (extracellular to periplasm), no gene assigned. Rhea 34995, 34996; MetaNetX MNXR104042.
- Sulfate [extracellular space] <-> Sulfate [periplasm]. Sulfate transport via diffusion (extracellular to periplasm), encoded by k141_12_6. Rhea 34983, 34984; MetaNetX MNXR104469.
- Spermidine [extracellular space] <-> Spermidine [periplasm]. Spermidine transport via diffusion (extracellular to periplasm), no gene assigned. Rhea 35039, 35040; MetaNetX MNXR104495.
- Thymidine [extracellular space] <-> Thymidine [periplasm]. Thymidine transport via diffusion (extracellular to periplasm), no gene assigned. MetaNetX MNXR104821.
- L-Threonine O-3-phosphate [extracellular space] <-> L-Threonine O-3-phosphate [periplasm]. Phospho-L-threonine transport via diffusion (extracellular to periplasm), no gene assigned. MetaNetX MNXR104845.
- Tetracycline [extracellular space] <-> Tetracycline [periplasm]. Tetracycline transport via diffusion (extracellular to periplasm), no gene assigned. Rhea 35239, 35240; MetaNetX MNXR104976.
- UDPglucose [extracellular space] <-> UDPglucose [periplasm]. UDPglucose transport via diffusion (extracellular to periplasm), no gene assigned. MetaNetX MNXR143086.
- L-Valine [extracellular space] <-> L-Valine [periplasm]. L-valine transport via diffusion (extracellular to periplasm), no gene assigned. Rhea 29703, 29704; MetaNetX MNXR105190.
- Xanthosine [extracellular space] <-> Xanthosine [periplasm]. Xanthosine transport via diffusion (extracellular to periplasm), no gene assigned. MetaNetX MNXR105247.
- D-Xylose [extracellular space] <-> D-Xylose [periplasm]. D-xylose transport via diffusion (extracellular to periplasm), no gene assigned. MetaNetX MNXR105270.

Genes: k141_31_44, k141_12_6

Subsystem: Transport, Outer Membrane Porin